CoA synthesis in Sarcina nov ERR1022468
Subsystem of AGORA2 Sarcina nov ERR1022468, a genome-scale metabolic model of Sarcina nov ERR1022468, version 2.01. It holds 10 reactions and 8 genes.

1. acyl-carrier protein synthase, EC 2.7.8.7
   apoprotein + CoA → acyl carrier protein + H+ + adenosine 3,5-bismonophosphate(4-)  (cytosol)
   Genes: ERR1022468.contigs.RAST.CDS.1607

2. 3-methyl-2-oxobutanoate hydroxymethyltransferase, EC 2.1.2.11
   3-methyl-2-oxobutanoate + H2O + 5,10-Methylenetetrahydrofolate → 2-Dehydropantoate + 5,6,7,8-Tetrahydrofolate  (cytosol)
   Genes: ERR1022468.contigs.RAST.CDS.2070

3. 2 dehydropantoate 2 reductase, EC 1.1.1.169
   2-Dehydropantoate + H+ + NADPH ⇌ NADP+ + (R)-Pantoate  (cytosol)
   Genes: ERR1022468.contigs.RAST.CDS.973

4. pantothenate synthase, EC 6.3.2.1
   beta-alanine + ATP + (R)-Pantoate → AMP + H+ + (R)-Pantothenate + Diphosphate  (cytosol)
   Genes: ERR1022468.contigs.RAST.CDS.2069

5. Pantothenate Kinase, EC 2.7.1.33
   ATP + (R)-Pantothenate → D-4-Phosphopantothenate + ADP + H+  (cytosol)
   Genes: ERR1022468.contigs.RAST.CDS.1167

6. Phosphopantothenate-Cysteine Ligase, EC 6.3.2.-, 6.3.2.5
   D-4-Phosphopantothenate + ATP + L-cysteine → N-((R)-4-Phosphopantothenoyl)-L-cysteine + AMP + H+ + Diphosphate  (cytosol)
   Genes: ERR1022468.contigs.RAST.CDS.2108

7. Phosphopantothenoylcysteine Decarboxylase, EC 4.1.1.36
   N-((R)-4-Phosphopantothenoyl)-L-cysteine + H+ → CO2 + Pantetheine 4-phosphate  (cytosol)
   Genes: ERR1022468.contigs.RAST.CDS.2108 and ERR1022468.contigs.RAST.CDS.2108

8. Phosphopantetheine Adenylyltransferase (Ec 2.7.7.3)
   ATP + H+ + Pantetheine 4-phosphate → Dephospho-CoA + Diphosphate  (cytosol)
   Genes: ERR1022468.contigs.RAST.CDS.2125

9. Dephospho Coenzyme A Kinase, EC 2.7.1.24
   ATP + Dephospho-CoA → ADP + CoA + H+  (cytosol)
   Genes: ERR1022468.contigs.RAST.CDS.1744

10. (R)-4-Phosphopantothenate:L-Cysteine Ligase Ec:6.3.2.5
   D-4-Phosphopantothenate + CTP + L-cysteine → N-((R)-4-Phosphopantothenoyl)-L-cysteine + CMP + H+ + Diphosphate  (cytosol)
   Genes: ERR1022468.contigs.RAST.CDS.2108

Genes: ERR1022468.contigs.RAST.CDS.1607, ERR1022468.contigs.RAST.CDS.1744, ERR1022468.contigs.RAST.CDS.973, ERR1022468.contigs.RAST.CDS.2070, ERR1022468.contigs.RAST.CDS.2069, ERR1022468.contigs.RAST.CDS.1167, ERR1022468.contigs.RAST.CDS.2108, ERR1022468.contigs.RAST.CDS.2125